39777.0 (lanl/friendlyNets): Histidine metabolism
Organism: Veillonella atypica
10 reactions and 10 genes.
The model file names no subsystems; reactions are grouped by the subsystem or pathway that their identifiers have in BiGG, VMH, KEGG or MetaCyc, so a group may be only a fragment of its pathway.

reaction | equation | compartment | EC | gene rule | PMID
5-Amino-2-oxopentanoate:2-oxoglutarate aminotransferase | 2-Oxoglutarate + L-histidinol-phosphate <=> imidazole acetol-phosphate + L-Glutamate | cytosol | 2.6.1.9 | WP_009661804.1 | -
1-(5-phospho-D-ribosyl)-ATP:diphosphate phospho-alpha-D-ribosyl-transferase | ATP + PRPP => Phosphoribosyl-ATP + PPi + H+ | cytosol | 2.4.2.17 | WP_016476079.1 or WP_016476079.1 | -
Phosphoribosyl-ATP pyrophosphohydrolase | H2O + Phosphoribosyl-ATP => PPi + 2 H+ + Phosphoribosyl-AMP | cytosol | 3.6.1.31 | WP_005375442.1 | -
1-(5-phospho-D-ribosyl)-AMP 1,6-hydrolase | Phosphoribosyl-AMP + H2O <=> phosphoribosylformiminoaicar-phosphate | cytosol | 3.5.4.19 | WP_005375309.1 | -
N-(5'-Phospho-D-ribosylformimino)-5-amino-1- (5''-phospho-D-ribosyl)-4-imidazolecarboxamide ketol-isomerase | H+ + phosphoribosylformiminoaicar-phosphate <=> phosphoribulosylformimino-AICAR-phosphate | cytosol | 5.3.1.16 | WP_156930917.1 | -
Imidazole-glycerol-3-phosphate synthase | L-Glutamine + phosphoribulosylformimino-AICAR-phosphate => D-erythro-imidazol-glycerol-phosphate + AICAR + L-Glutamate + 2 H+ | cytosol | 2.4.2.-, 4.1.3.-, 4.3.2.10 | WP_156930918.1 or WP_119982459.1 | -
D-erythro-1-(Imidazol-4-yl)glycerol 3-phosphate hydro-lyase | D-erythro-imidazol-glycerol-phosphate => H2O + imidazole acetol-phosphate | cytosol | 4.2.1.19 | WP_009661866.1 | -
L-Histidinol-phosphate phosphohydrolase | H2O + L-histidinol-phosphate => L-Histidinol + Phosphate | cytosol | 3.1.3.15 | WP_156930915.1 | -
L-Histidinol:NAD+ oxidoreductase | NAD + L-Histidinol <=> L-Histidinal + NADH + H+ | cytosol | 1.1.1.23 | WP_156930916.1 | -
L-Histidinal:NAD+ oxidoreductase | H2O + NAD + L-Histidinal => L-Histidine + NADH + 2 H+ | cytosol | 1.1.1.23 | WP_156930916.1 | -

Genes: WP_009661804.1, WP_016476079.1, WP_156930915.1, WP_156930916.1, WP_005375309.1, WP_156930917.1, WP_156930918.1, WP_119982459.1, WP_005375442.1, WP_009661866.1